One subsystem of AGORA2 Salmonella enterica subsp enterica serovar Enteritidis str 648901 16 16, a genome-scale metabolic model of Salmonella enterica subsp enterica serovar Enteritidis str 648901 16 16, version 2.01: 132 reactions and 11 genes.

- 10-methyl-trans-undec-2-enoyl-ACP + H+ + NADH => 10-methyl-undecanoyl-ACP + NAD+ in the cytosol. 10-methyl-trans-undec-2-enoyl-ACPNAD+ oxidoreductase (A-specific) (EC 1.3.1.9), encoded by SEEE1616_RS26725.
- 10-methyl-undecanoyl-ACP + H+ + Malonyl-[acyl-carrier protein] => 12-methyl-3-oxo-tridecanoyl-ACP + acyl carrier protein + CO2 in the cytosol. 10-methyl-undecanoyl-ACPmalonyl-[acyl-carrier-protein] C-acyltransferase (decarboxylating) (EC 2.3.1.41), encoded by SEEE1616_RS26070 and SEEE1616_RS26050.
- 12-methyl-3-oxo-tridecanoyl-ACP + H+ + NADPH <=> 12-methyl-3-hydroxy-tridecanoyl-ACP + NADP+ in the cytosol. 12-methyl-3-oxo-tridecanoyl-ACPNADP+ oxidoreductase (EC 1.1.1.100), encoded by SEEE1616_RS26060.
- acyl carrier protein + CO2 + H2O + Myristoyl-ACP (n-C14:0ACP) + 2 NADP+ => Dodecanoyl-ACP (n-C12:0ACP) + 3 H+ + Malonyl-[acyl-carrier protein] + 2 NADPH in the cytosol. Fatty-acyl-ACP synthase (n-C14:0ACP), reversed, no gene assigned.
- Dodecanoyl-ACP (n-C12:0ACP) + H+ + Malonyl-[acyl-carrier protein] => 3-Oxotetradecanoyl-[acyl-carrier protein] + acyl carrier protein + CO2 in the cytosol. 3-oxoacyl-[acyl-carrier-protein] synthase (n-C14:0) (EC 2.3.1.41), encoded by (SEEE1616_RS26070 and SEEE1616_RS26050) or SEEE1616_RS44110.
- 3-Oxotetradecanoyl-[acyl-carrier protein] + H+ + NADPH <=> (R)-3-Hydroxytetradecanoyl-[acyl-carrier protein] + NADP+ in the cytosol. 3-oxoacyl-[acyl-carrier-protein] reductase (n-C14:0) (EC 1.1.1.100), encoded by SEEE1616_RS26060.
- (R)-3-Hydroxytetradecanoyl-[acyl-carrier protein] => H2O + trans-Tetradec-2-enoyl-[acyl-carrier protein] in the cytosol. 3-hydroxyacyl-[acyl-carrier-protein] dehydratase (n-C14:0) (EC 4.2.1.59), no gene assigned.
- H+ + NADH + trans-Tetradec-2-enoyl-[acyl-carrier protein] => Myristoyl-ACP (n-C14:0ACP) + NAD+ in the cytosol. enoyl-[acyl-carrier-protein] reductase (NADH) (n-C14:0) (EC 1.3.1.9), encoded by SEEE1616_RS26725.
- H+ + Malonyl-[acyl-carrier protein] + Myristoyl-ACP (n-C14:0ACP) => 3-Oxohexadecanoyl-[acyl-carrier protein] + acyl carrier protein + CO2 in the cytosol. 3-oxoacyl-[acyl-carrier-protein] synthase (n-C16:0) (EC 2.3.1.41), encoded by (SEEE1616_RS26070 and SEEE1616_RS26050) or SEEE1616_RS44110.
- 3-Oxohexadecanoyl-[acyl-carrier protein] + H+ + NADPH <=> R-3-hydroxypalmitoyl-[acyl-carrier protein] + NADP+ in the cytosol. 3-oxoacyl-[acyl-carrier-protein] reductase (n-C16:0) (EC 1.1.1.100), encoded by SEEE1616_RS26060.
- R-3-hydroxypalmitoyl-[acyl-carrier protein] => H2O + trans-Hexadec-2-enoyl-[acyl-carrier protein] in the cytosol. 3-hydroxyacyl-[acyl-carrier-protein] dehydratase (n-C16:0) (EC 4.2.1.59), no gene assigned.
- H+ + NADH + trans-Hexadec-2-enoyl-[acyl-carrier protein] => NAD+ + Palmitoyl-ACP (n-C16:0ACP) in the cytosol. enoyl-[acyl-carrier-protein] reductase (NADH) (n-C16:0) (EC 1.3.1.9), encoded by SEEE1616_RS26725.
- H+ + Malonyl-[acyl-carrier protein] + Palmitoyl-ACP (n-C16:0ACP) => 3-Oxooctadecanoyl-[acyl-carrier protein] + acyl carrier protein + CO2 in the cytosol. 3-oxoacyl-[acyl-carrier-protein] synthase (n-C18:0) (EC 2.3.1.41), encoded by SEEE1616_RS26070 and SEEE1616_RS26050.
- 3-Oxooctadecanoyl-[acyl-carrier protein] + H+ + NADPH <=> (R)-3-Hydroxyoctadecanoyl-[acyl-carrier protein] + NADP+ in the cytosol. 3-oxoacyl-[acyl-carrier-protein] reductase (n-C18:0) (EC 1.1.1.100), encoded by SEEE1616_RS26060.
- (R)-3-Hydroxyoctadecanoyl-[acyl-carrier protein] => H2O + trans-octadec-2-enoyl-[acyl-carrier protein] in the cytosol. 3-hydroxyacyl-[acyl-carrier-protein] dehydratase (n-C18:0) (EC 4.2.1.59), no gene assigned.
- H+ + NADH + trans-octadec-2-enoyl-[acyl-carrier protein] => NAD+ + Octadecanoyl-ACP (n-C18:0ACP) in the cytosol. enoyl-[acyl-carrier-protein] reductase (NADH) (n-C18:0) (EC 1.3.1.9), encoded by SEEE1616_RS26725.
- H+ + Malonyl-[acyl-carrier protein] + Octanoyl-ACP (n-C8:0ACP) => 3-Oxodecanoyl-[acyl-carrier protein] + acyl carrier protein + CO2 in the cytosol. 3-oxoacyl-[acyl-carrier-protein] synthase (n-C10:0) (EC 2.3.1.41), encoded by (SEEE1616_RS26070 and SEEE1616_RS26050) or SEEE1616_RS44110.
- 3-Oxodecanoyl-[acyl-carrier protein] + H+ + NADPH <=> (R)-3-Hydroxydecanoyl-[acyl-carrier protein] + NADP+ in the cytosol. 3-oxoacyl-[acyl-carrier-protein] reductase (n-C10:0) (EC 1.1.1.100), encoded by SEEE1616_RS26060.
- (R)-3-Hydroxydecanoyl-[acyl-carrier protein] => H2O + trans-Dec-2-enoyl-[acyl-carrier protein] in the cytosol. 3-hydroxyacyl-[acyl-carrier-protein] dehydratase (n-C10:0) (EC 4.2.1.59), no gene assigned.
- H+ + NADH + trans-Dec-2-enoyl-[acyl-carrier protein] => Decanoyl-ACP (n-C10:0ACP) + NAD+ in the cytosol. enoyl-[acyl-carrier-protein] reductase (NADH) (n-C10:0) (EC 1.3.1.9), encoded by SEEE1616_RS26725.
- Decanoyl-ACP (n-C10:0ACP) + H+ + Malonyl-[acyl-carrier protein] => 3-Oxododecanoyl-[acyl-carrier protein] + acyl carrier protein + CO2 in the cytosol. 3-oxoacyl-[acyl-carrier-protein] synthase (n-C12:0) (EC 2.3.1.41), encoded by (SEEE1616_RS26070 and SEEE1616_RS26050) or SEEE1616_RS44110.
- 3-Oxododecanoyl-[acyl-carrier protein] + H+ + NADPH <=> (R)-3-Hydroxydodecanoyl-[acyl-carrier protein] + NADP+ in the cytosol. 3-oxoacyl-[acyl-carrier-protein] reductase (n-C12:0) (EC 1.1.1.100), encoded by SEEE1616_RS26060.
- (R)-3-Hydroxydodecanoyl-[acyl-carrier protein] => H2O + trans-Dodec-2-enoyl-[acyl-carrier protein] in the cytosol. 3-hydroxyacyl-[acyl-carrier-protein] dehydratase (n-C12:0) (EC 4.2.1.59), no gene assigned.
- H+ + NADH + trans-Dodec-2-enoyl-[acyl-carrier protein] => Dodecanoyl-ACP (n-C12:0ACP) + NAD+ in the cytosol. enoyl-[acyl-carrier-protein] reductase (NADH) (n-C12:0) (EC 1.3.1.9), encoded by SEEE1616_RS26725.
- 10-methyl-dodecanoyl-ACP + H+ + Malonyl-[acyl-carrier protein] => 12-methyl-3-oxo-tetra-decanoyl-ACP + acyl carrier protein + CO2 in the cytosol. 10-methyl-dodecanoyl-ACPmalonyl-[acyl-carrier-protein] C-acyltransferase (decarboxylating) (EC 2.3.1.41), encoded by SEEE1616_RS26050 and SEEE1616_RS26070.
- 12-methyl-3-oxo-tetra-decanoyl-ACP + H+ + NADPH <=> 12-methyl-3-hydroxy-tetra-decanoyl-ACP + NADP+ in the cytosol. 12-methyl-3-oxo-tetra-decanoyl-ACPNADP+ oxidoreductase (EC 1.1.1.100), encoded by SEEE1616_RS26060.
- 12-methyl-3-hydroxy-tetra-decanoyl-ACP => 12-methyl-trans-tetra-dec-2-enoyl-ACP + H2O in the cytosol. 12-methyl-3-hydroxy-tetra-decanoyl-ACP hydro-lyase (EC 4.2.1.59), no gene assigned.
- 12-methyl-trans-tetra-dec-2-enoyl-ACP + H+ + NADH => 12-methyl-tetra-decanoyl-ACP + NAD+ in the cytosol. 12-methyl-trans-tetra-dec-2-enoyl-ACPNAD+ oxidoreductase (A-specific) (EC 1.3.1.9), encoded by SEEE1616_RS26725.
- 12-methyl-tetra-decanoyl-ACP + H+ + Malonyl-[acyl-carrier protein] => 14-methyl-3-oxo-hexa-decanoyl-ACP + acyl carrier protein + CO2 in the cytosol. 12-methyl-tetra-decanoyl-ACPmalonyl-[acyl-carrier-protein] C-acyltransferase (decarboxylating) (EC 2.3.1.41), encoded by SEEE1616_RS26070 and SEEE1616_RS26050.
- 14-methyl-3-oxo-hexa-decanoyl-ACP + H+ + NADPH <=> 14-methyl-3-hydroxy-hexa-decanoyl-ACP + NADP+ in the cytosol. 14-methyl-3-oxo-hexa-decanoyl-ACPNADP+ oxidoreductase (EC 1.1.1.100), encoded by SEEE1616_RS26060.
- 14-methyl-3-hydroxy-hexa-decanoyl-ACP => 14-methyl-trans-hexa-dec-2-enoyl-ACP + H2O in the cytosol. 14-methyl-3-hydroxy-hexa-decanoyl-ACP hydro-lyase (EC 4.2.1.59), no gene assigned.
- 14-methyl-trans-hexa-dec-2-enoyl-ACP + H+ + NADH => 14-methyl-hexa-decanoyl-ACP + NAD+ in the cytosol. 14-methyl-trans-hexa-dec-2-enoyl-ACPNAD+ oxidoreductase (A-specific) (EC 1.3.1.9), encoded by SEEE1616_RS26725.
- 11-methyl-dodecanoyl-ACP + H+ + Malonyl-[acyl-carrier protein] => 13-methyl-3-oxo-tetra-decanoyl-ACP + acyl carrier protein + CO2 in the cytosol. 11-methyl-dodecanoyl-ACPmalonyl-[acyl-carrier-protein] C-acyltransferase (decarboxylating) (EC 2.3.1.41), encoded by SEEE1616_RS26050 and SEEE1616_RS26070.
- 13-methyl-3-oxo-tetra-decanoyl-ACP + H+ + NADPH <=> 13-methyl-3-hydroxy-tetra-decanoyl-ACP + NADP+ in the cytosol. 13-methyl-3-oxo-tetra-decanoyl-ACPNADP+ oxidoreductase (EC 1.1.1.100), encoded by SEEE1616_RS26060.
- 13-methyl-3-hydroxy-tetra-decanoyl-ACP => 13-methyl-trans-tetra-dec-2-enoyl-ACP + H2O in the cytosol. 13-methyl-3-hydroxy-tetra-decanoyl-ACP hydro-lyase (EC 4.2.1.59), no gene assigned.
- 13-methyl-trans-tetra-dec-2-enoyl-ACP + H+ + NADH => 13-methyl-tetra-decanoyl-ACP + NAD+ in the cytosol. 13-methyl-trans-tetra-dec-2-enoyl-ACPNAD+ oxidoreductase (A-specific) (EC 1.3.1.9), encoded by SEEE1616_RS26725.
- 13-methyl-tetra-decanoyl-ACP + H+ + Malonyl-[acyl-carrier protein] => 15-methyl-3-oxo-hexa-decanoyl-ACP + acyl carrier protein + CO2 in the cytosol. 13-methyl-tetra-decanoyl-ACPmalonyl-[acyl-carrier-protein] C-acyltransferase (decarboxylating) (EC 2.3.1.41), encoded by SEEE1616_RS26050 and SEEE1616_RS26070.
- 15-methyl-3-oxo-hexa-decanoyl-ACP + H+ + NADPH <=> 15-methyl-3-hydroxy-hexa-decanoyl-ACP + NADP+ in the cytosol. 15-methyl-3-oxo-hexa-decanoyl-ACPNADP+ oxidoreductase (EC 1.1.1.100), encoded by SEEE1616_RS26060.
- 15-methyl-3-hydroxy-hexa-decanoyl-ACP => 15-methyl-trans-hexa-dec-2-enoyl-ACP + H2O in the cytosol. 15-methyl-3-hydroxy-hexa-decanoyl-ACP hydro-lyase (EC 4.2.1.59), no gene assigned.
- 15-methyl-trans-hexa-dec-2-enoyl-ACP + H+ + NADH => 15-methyl-hexa-decanoyl-ACP + NAD+ in the cytosol. 15-methyl-trans-hexa-dec-2-enoyl-ACPNAD+ oxidoreductase (A-specific) (EC 1.3.1.9), encoded by SEEE1616_RS26725.
- 12-methyl-tridecanoyl-ACP + H+ + Malonyl-[acyl-carrier protein] => 14-methyl-3-oxo-pentadecanoyl-ACP + acyl carrier protein + CO2 in the cytosol. 12-methyl-tridecanoyl-ACPmalonyl-[acyl-carrier-protein] C-acyltransferase (decarboxylating) (EC 2.3.1.41), encoded by SEEE1616_RS26050 and SEEE1616_RS26070.
- 14-methyl-3-oxo-pentadecanoyl-ACP + H+ + NADPH <=> 14-methyl-3-hydroxy-pentadecanoyl-ACP + NADP+ in the cytosol. 14-methyl-3-oxo-pentadecanoyl-ACPNADP+ oxidoreductase (EC 1.1.1.100), encoded by SEEE1616_RS26060.
- 2-methylpropionyl-ACP,isobutyryl-ACP + H+ + Malonyl-[acyl-carrier protein] => 4-methyl-3-oxo-pentanoyl-ACP + acyl carrier protein + CO2 in the cytosol. 2-methylpropionyl-ACPmalonyl-[acyl-carrier-protein] C-acyltransferase (decarboxylating) (EC 2.3.1.41), encoded by SEEE1616_RS26050 and SEEE1616_RS26070.
- 4-methyl-3-oxo-pentanoyl-ACP + H+ + NADPH <=> 4-methyl-3-hydroxy-pentanoyl-ACP + NADP+ in the cytosol. 4-methyl-3-oxo-pentanoyl-ACPNADP+ oxidoreductase (EC 1.1.1.100), encoded by SEEE1616_RS26060.
- 3-methylbutanoyl-ACP,isovaleryl-ACP + H+ + Malonyl-[acyl-carrier protein] => 5-methyl-3-oxo-hexanoyl-ACP + acyl carrier protein + CO2 in the cytosol. 3-methylbutanoyl-ACPmalonyl-[acyl-carrier-protein] C-acyltransferase (decarboxylating) (EC 2.3.1.41), encoded by SEEE1616_RS26050 and SEEE1616_RS26070.
- 5-methyl-3-oxo-hexanoyl-ACP + H+ + NADPH <=> 5-methyl-3-hydroxy-hexanoyl-ACP + NADP+ in the cytosol. 5-methyl-3-oxo-hexanoyl-ACPNADP+ oxidoreductase (EC 1.1.1.100), encoded by SEEE1616_RS26060.
- 5-methyl-3-hydroxy-hexanoyl-ACP => 5-methyl-trans-hex-2-enoyl-ACP + H2O in the cytosol. 5-methyl-3-hydroxy-hexanoyl-ACP hydro-lyase (EC 4.2.1.59), no gene assigned.
- 5-methyl-trans-hex-2-enoyl-ACP + H+ + NADH => 5-methyl-hexanoyl-ACP + NAD+ in the cytosol. 5-methyl-trans-hex-2-enoyl-ACPNAD+ oxidoreductase (A-specific) (EC 1.3.1.9), encoded by SEEE1616_RS26725.
- 5-methyl-hexanoyl-ACP + H+ + Malonyl-[acyl-carrier protein] => 7-methyl-3-oxo-octanoyl-ACP + acyl carrier protein + CO2 in the cytosol. 5-methyl-hexanoyl-ACPmalonyl-[acyl-carrier-protein] C-acyltransferase (decarboxylating) (EC 2.3.1.41), encoded by SEEE1616_RS26070 and SEEE1616_RS26050.
- 7-methyl-3-oxo-octanoyl-ACP + H+ + NADPH <=> 7-methyl-3-hydroxy-octanoyl-ACP + NADP+ in the cytosol. 7-methyl-3-oxo-octanoyl-ACPNADP+ oxidoreductase (EC 1.1.1.100), encoded by SEEE1616_RS26060.
- 7-methyl-3-hydroxy-octanoyl-ACP => 7-methyl-trans-oct-2-enoyl-ACP + H2O in the cytosol. 7-methyl-3-hydroxy-octanoyl-ACP hydro-lyase (EC 4.2.1.59), no gene assigned.
- 7-methyl-trans-oct-2-enoyl-ACP + H+ + NADH => 7-methyl-octanoyl-ACP + NAD+ in the cytosol. 7-methyl-trans-oct-2-enoyl-ACPNAD+ oxidoreductase (A-specific) (EC 1.3.1.9), encoded by SEEE1616_RS26725.
- 7-methyl-octanoyl-ACP + H+ + Malonyl-[acyl-carrier protein] => 9-methyl-3-oxo-decanoyl-ACP + acyl carrier protein + CO2 in the cytosol. 7-methyl-octanoyl-ACPmalonyl-[acyl-carrier-protein] C-acyltransferase (decarboxylating) (EC 2.3.1.41), encoded by SEEE1616_RS26070 and SEEE1616_RS26050.
- 9-methyl-3-oxo-decanoyl-ACP + H+ + NADPH <=> 9-methyl-3-hydroxy-decanoyl-ACP + NADP+ in the cytosol. 9-methyl-3-oxo-decanoyl-ACPNADP+ oxidoreductase (EC 1.1.1.100), encoded by SEEE1616_RS26060.
- 9-methyl-3-hydroxy-decanoyl-ACP => 9-methyl-trans-dec-2-enoyl-ACP + H2O in the cytosol. 9-methyl-3-hydroxy-decanoyl-ACP hydro-lyase (EC 4.2.1.59), no gene assigned.
- 9-methyl-trans-dec-2-enoyl-ACP + H+ + NADH => 9-methyl-decanoyl-ACP + NAD+ in the cytosol. 9-methyl-trans-dec-2-enoyl-ACPNAD+ oxidoreductase (A-specific) (EC 1.3.1.9), encoded by SEEE1616_RS26725.
- 9-methyl-decanoyl-ACP + H+ + Malonyl-[acyl-carrier protein] => 11-methyl-3-oxo-dodecanoyl-ACP + acyl carrier protein + CO2 in the cytosol. 9-methyl-decanoyl-ACPmalonyl-[acyl-carrier-protein] C-acyltransferase (decarboxylating) (EC 2.3.1.41), encoded by SEEE1616_RS26070 and SEEE1616_RS26050.
- 11-methyl-3-oxo-dodecanoyl-ACP + H+ + NADPH <=> 11-methyl-3-hydroxy-dodecanoyl-ACP + NADP+ in the cytosol. 11-methyl-3-oxo-dodecanoyl-ACPNADP+ oxidoreductase (EC 1.1.1.100), encoded by SEEE1616_RS26060.
- 11-methyl-3-hydroxy-dodecanoyl-ACP => 11-methyl-trans-dodec-2-enoyl-ACP + H2O in the cytosol. 11-methyl-3-hydroxy-dodecanoyl-ACP hydro-lyase (EC 4.2.1.59), no gene assigned.
- 11-methyl-trans-dodec-2-enoyl-ACP + H+ + NADH => 11-methyl-dodecanoyl-ACP + NAD+ in the cytosol. 11-methyl-trans-dodec-2-enoyl-ACPNAD+ oxidoreductase (A-specific) (EC 1.3.1.9), encoded by SEEE1616_RS26725.
- 2-methylbutanoyl-ACP,2-methylbutyryl-ACP + H+ + Malonyl-[acyl-carrier protein] => 4-methyl-3-oxo-hexanoyl-ACP + acyl carrier protein + CO2 in the cytosol. 4-methyl-3-oxo-hexanoyl-ACPmalonyl-[acyl-carrier-protein] C-acyltransferase (decarboxylating) (EC 2.3.1.41), encoded by SEEE1616_RS26050 and SEEE1616_RS26070.
- 4-methyl-3-oxo-hexanoyl-ACP + H+ + NADPH <=> 4-methyl-3-hydroxy-hexanoyl-ACP + NADP+ in the cytosol. 4-methyl-3-oxo-hexanoyl-ACPNADP+ oxidoreductase (EC 1.1.1.100), encoded by SEEE1616_RS26060.
- 4-methyl-3-hydroxy-hexanoyl-ACP => 4-methyl-trans-hex-2-enoyl-ACP + H2O in the cytosol. 4-methyl-3-hydroxy-hexanoyl-ACP hydro-lyase (EC 4.2.1.59), no gene assigned.
- 4-methyl-trans-hex-2-enoyl-ACP + H+ + NADH => 4-methyl-hexanoyl-ACP + NAD+ in the cytosol. 4-methyl-trans-hex-2-enoyl-ACPNAD+ oxidoreductase (A-specific) (EC 1.3.1.9), encoded by SEEE1616_RS26725.
- 4-methyl-hexanoyl-ACP + H+ + Malonyl-[acyl-carrier protein] => 6-methyl-3-oxo-octanoyl-ACP + acyl carrier protein + CO2 in the cytosol. 4-methyl-hexanoyl-ACPmalonyl-[acyl-carrier-protein] C-acyltransferase (decarboxylating) (EC 2.3.1.41), encoded by SEEE1616_RS26050 and SEEE1616_RS26070.
- 6-methyl-3-oxo-octanoyl-ACP + H+ + NADPH <=> 6-methyl-3-hydroxy-octanoyl-ACP + NADP+ in the cytosol. 6-methyl-3-oxo-octanoyl-ACPNADP+ oxidoreductase (EC 1.1.1.100), encoded by SEEE1616_RS26060.
- 6-methyl-3-hydroxy-octanoyl-ACP => 6-methyl-trans-oct-2-enoyl-ACP + H2O in the cytosol. 6-methyl-3-hydroxy-octanoyl-ACP hydro-lyase (EC 4.2.1.59), no gene assigned.
- 6-methyl-trans-oct-2-enoyl-ACP + H+ + NADH => 6-methyl-octanoyl-ACP + NAD+ in the cytosol. 6-methyl-trans-oct-2-enoyl-ACPNAD+ oxidoreductase (A-specific) (EC 1.3.1.9), encoded by SEEE1616_RS26725.
- 6-methyl-octanoyl-ACP + H+ + Malonyl-[acyl-carrier protein] => 8-methyl-3-oxo-decanoyl-ACP + acyl carrier protein + CO2 in the cytosol. 6-methyl-octanoyl-ACPmalonyl-[acyl-carrier-protein] C-acyltransferase (decarboxylating) (EC 2.3.1.41), encoded by SEEE1616_RS26050 and SEEE1616_RS26070.
- 8-methyl-3-oxo-decanoyl-ACP + H+ + NADPH <=> 8-methyl-3-hydroxy-decanoyl-ACP + NADP+ in the cytosol. 8-methyl-3-oxo-decanoyl-ACPNADP+ oxidoreductase (EC 1.1.1.100), encoded by SEEE1616_RS26060.
- 8-methyl-3-hydroxy-decanoyl-ACP => 8-methyl-trans-dec-2-enoyl-ACP + H2O in the cytosol. 8-methyl-3-hydroxy-decanoyl-ACP hydro-lyase (EC 4.2.1.59), no gene assigned.
- 8-methyl-trans-dec-2-enoyl-ACP + H+ + NADH => 8-methyl-decanoyl-ACP + NAD+ in the cytosol. 8-methyl-trans-dec-2-enoyl-ACPNAD+ oxidoreductase (A-specific) (EC 1.3.1.9), encoded by SEEE1616_RS26725.
- 8-methyl-decanoyl-ACP + H+ + Malonyl-[acyl-carrier protein] => 10-methyl-3-oxo-dodecanoyl-ACP + acyl carrier protein + CO2 in the cytosol. 8-methyl-decanoyl-ACPmalonyl-[acyl-carrier-protein] C-acyltransferase (decarboxylating) (EC 2.3.1.41), encoded by SEEE1616_RS26070 and SEEE1616_RS26050.
- 10-methyl-3-oxo-dodecanoyl-ACP + H+ + NADPH <=> 10-methyl-3-hydroxy-dodecanoyl-ACP + NADP+ in the cytosol. 10-methyl-3-oxo-dodecanoyl-ACPNADP+ oxidoreductase (EC 1.1.1.100), encoded by SEEE1616_RS26060.
- 10-methyl-3-hydroxy-dodecanoyl-ACP => 10-methyl-trans-dodec-2-enoyl-ACP + H2O in the cytosol. 10-methyl-3-hydroxy-dodecanoyl-ACP hydro-lyase (EC 4.2.1.59), no gene assigned.
- 10-methyl-trans-dodec-2-enoyl-ACP + H+ + NADH => 10-methyl-dodecanoyl-ACP + NAD+ in the cytosol. 10-methyl-trans-dodec-2-enoyl-ACPNAD+ oxidoreductase (A-specific) (EC 1.3.1.9), encoded by SEEE1616_RS26725.
- 4-methyl-pentanoyl-ACP + H+ + Malonyl-[acyl-carrier protein] => 6-methyl-3-oxo-heptanoyl-ACP + acyl carrier protein + CO2 in the cytosol. 4-methyl-pentanoyl-ACPmalonyl-[acyl-carrier-protein] C-acyltransferase (decarboxylating) (EC 2.3.1.41), encoded by SEEE1616_RS26070 and SEEE1616_RS26050.
- 6-methyl-3-oxo-heptanoyl-ACP + H+ + NADPH <=> 6-methyl-3-hydroxy-heptanoyl-ACP + NADP+ in the cytosol. 6-methyl-3-oxo-heptanoyl-ACPNADP+ oxidoreductase (EC 1.1.1.100), encoded by SEEE1616_RS26060.
- Butyryl-ACP (n-C4:0ACP) + H+ + Malonyl-[acyl-carrier protein] => 3-Oxohexanoyl-[acyl-carrier protein] + acyl carrier protein + CO2 in the cytosol. 3-oxoacyl-[acyl-carrier-protein] synthase (n-C6:0) (EC 2.3.1.41), encoded by (SEEE1616_RS26050 and SEEE1616_RS26070) or SEEE1616_RS44110.
- 3-Oxohexanoyl-[acyl-carrier protein] + H+ + NADPH <=> (R)-3-Hydroxyhexanoyl-[acyl-carrier protein] + NADP+ in the cytosol. 3-oxoacyl-[acyl-carrier-protein] reductase (n-C6:0) (EC 1.1.1.100), encoded by SEEE1616_RS26060.
- (R)-3-Hydroxyhexanoyl-[acyl-carrier protein] => H2O + trans-Hex-2-enoyl-[acyl-carrier protein] in the cytosol. 3-hydroxyacyl-[acyl-carrier-protein] dehydratase (n-C6:0) (EC 4.2.1.59), no gene assigned.
- H+ + NADH + trans-Hex-2-enoyl-[acyl-carrier protein] => Hexanoyl-ACP (n-C6:0ACP) + NAD+ in the cytosol. enoyl-[acyl-carrier-protein] reductase (NADH) (n-C6:0) (EC 1.3.1.9), encoded by SEEE1616_RS26725.
- H+ + Hexanoyl-ACP (n-C6:0ACP) + Malonyl-[acyl-carrier protein] => 3-Oxooctanoyl-[acyl-carrier protein] + acyl carrier protein + CO2 in the cytosol. 3-oxoacyl-[acyl-carrier-protein] synthase (n-C8:0) (EC 2.3.1.41), encoded by (SEEE1616_RS26070 and SEEE1616_RS26050) or SEEE1616_RS44110.
- 3-Oxooctanoyl-[acyl-carrier protein] + H+ + NADPH <=> (R)-3-Hydroxyoctanoyl-[acyl-carrier protein] + NADP+ in the cytosol. 3-oxoacyl-[acyl-carrier-protein] reductase (n-C8:0) (EC 1.1.1.100), encoded by SEEE1616_RS26060.
- (R)-3-Hydroxyoctanoyl-[acyl-carrier protein] => H2O + trans-Oct-2-enoyl-[acyl-carrier protein] in the cytosol. 3-hydroxyacyl-[acyl-carrier-protein] dehydratase (n-C8:0) (EC 4.2.1.59), no gene assigned.
- H+ + NADH + trans-Oct-2-enoyl-[acyl-carrier protein] => NAD+ + Octanoyl-ACP (n-C8:0ACP) in the cytosol. enoyl-[acyl-carrier-protein] reductase (NADH) (n-C8:0) (EC 1.3.1.9), encoded by SEEE1616_RS26725.
- 6-methyl-heptanoyl-ACP + H+ + Malonyl-[acyl-carrier protein] => 8-methyl-3-oxo-nonanoyl-ACP + acyl carrier protein + CO2 in the cytosol. 6-methyl-heptanoyl-ACPmalonyl-[acyl-carrier-protein] C-acyltransferase (decarboxylating) (EC 2.3.1.41), encoded by SEEE1616_RS26070 and SEEE1616_RS26050.
- 8-methyl-3-oxo-nonanoyl-ACP + H+ + NADPH <=> 8-methyl-3-hydroxy-nonanoyl-ACP + NADP+ in the cytosol. 8-methyl-3-oxo-nonanoyl-ACPNADP+ oxidoreductase (EC 1.1.1.100), encoded by SEEE1616_RS26060.
- 8-methyl-nonanoyl-ACP + H+ + Malonyl-[acyl-carrier protein] => 10-methyl-3-oxo-undecanoyl-ACP + acyl carrier protein + CO2 in the cytosol. 8-methyl-nonanoyl-ACPmalonyl-[acyl-carrier-protein] C-acyltransferase (decarboxylating) (EC 2.3.1.41), encoded by SEEE1616_RS26050 and SEEE1616_RS26070.
- 10-methyl-3-oxo-undecanoyl-ACP + H+ + NADPH <=> 10-methyl-3-hydroxy-undecanoyl-ACP + NADP+ in the cytosol. 10-methyl-3-oxo-undecanoyl-ACPNADP+ oxidoreductase (EC 1.1.1.100), encoded by SEEE1616_RS26060.
- Acetyl-ACP + H+ + Malonyl-[acyl-carrier protein] => acyl carrier protein + Acetoacetyl-ACP + CO2 in the cytosol. beta-ketoacyl-ACP synthase (EC 2.3.1.41), encoded by (SEEE1616_RS26050 and SEEE1616_RS26070) or SEEE1616_RS44110.
- Acetoacetyl-ACP + H+ + NADPH <=> (3R)-3-Hydroxyacyl-[acyl-carrier protein] + NADP+ in the cytosol. 3-oxoacyl-[acyl-carrier-protein] reductase (n-C4:0) (EC 1.1.1.100), encoded by SEEE1616_RS26060.
- (3R)-3-Hydroxyacyl-[acyl-carrier protein] => But-2-enoyl-[acyl-carrier protein] + H2O in the cytosol. 3-hydroxyacyl-[acyl-carrier-protein] dehydratase (n-C4:0) (EC 4.2.1.59), no gene assigned.
- But-2-enoyl-[acyl-carrier protein] + H+ + NADH => Butyryl-ACP (n-C4:0ACP) + NAD+ in the cytosol. enoyl-[acyl-carrier-protein] reductase (NADH) (n-C4:0) (EC 1.3.1.9), encoded by SEEE1616_RS26725.
- 12-methyl-trans-tridec-2-enoyl-ACP + H+ + NADH => 12-methyl-tridecanoyl-ACP + NAD+ in the cytosol. 12-methyl-trans-tridec-2-enoyl-ACPNAD+ oxidoreductase (A-specific) (EC 1.3.1.9), encoded by SEEE1616_RS26725.
- 14-methyl-trans-pentadec-2-enoyl-ACP + H+ + NADH => 14-methyl-pentadecanoyl-ACP + NAD+ in the cytosol. 14-methyl-trans-pentadec-2-enoyl-ACPNAD+ oxidoreductase (A-specific) (EC 1.3.1.9), encoded by SEEE1616_RS26725.
- 4-methyl-trans-pent-2-enoyl-ACP + H+ + NADH => 4-methyl-pentanoyl-ACP + NAD+ in the cytosol. 4-methyl-trans-pent-2-enoyl-ACPNAD+ oxidoreductase (A-specific) (EC 1.3.1.9), encoded by SEEE1616_RS26725.
- 6-methyl-trans-hept-2-enoyl-ACP + H+ + NADH => 6-methyl-heptanoyl-ACP + NAD+ in the cytosol. 6-methyl-trans-hept-2-enoyl-ACPNAD+ oxidoreductase (A-specific) (EC 1.3.1.9), encoded by SEEE1616_RS26725.
- 8-methyl-trans-non-2-enoyl-ACP + H+ + NADH => 8-methyl-nonanoyl-ACP + NAD+ in the cytosol. 8-methyl-trans-non-2-enoyl-ACPNAD+ oxidoreductase (A-specific) (EC 1.3.1.9), encoded by SEEE1616_RS26725.
- 2-Methylprop-2-enoyl-CoA + H2O => (S)-3-Hydroxyisobutyryl-CoA in the cytosol. 3-hydroxyacyl-CoA dehydratase (3-hydroxyisobutyryl-CoA) (EC 4.2.1.17), encoded by SEEE1616_RS33930 or SEEE1616_RS44060.
- 2-methylcrotonoyl-CoA(4-) + H2O <=> (2S,3S)-3-hydroxy-2-methylbutanoyl-CoA(4-) in the cytosol. 2-Methylprop-2-enoyl-CoA (2-Methylbut-2-enoyl-CoA) (EC 4.2.1.17), encoded by SEEE1616_RS33930 or SEEE1616_RS44060.
- (2S,3S)-3-hydroxy-2-methylbutanoyl-CoA(4-) + NAD+ <=> 2-methylacetoacetyl-CoA(4-) + H+ + NADH in the cytosol. 3-hydroxyacyl-CoA dehydrogenase (2-Methylacetoacetyl-CoA) (EC 1.1.1.35), encoded by ((SEEE1616_RS33930 or SEEE1616_RS44060) and unknown gene) or (SEEE1616_RS33930 or SEEE1616_RS44060).
- ATP + CoA + tetradecanoate (n-C14:0) => AMP + Diphosphate + Tetradecanoyl-CoA (n-C14:0CoA) in the cytosol. Fatty-Acid- Coenzyme A Ligase (Tetradecanoate) (EC 6.2.1.3), encoded by SEEE1616_RS26490 or WP_000758418.1.
- ATP + CoA + Hexadecanoate (n-C16:0) => AMP + Palmitoyl-CoA (n-C16:0CoA) + Diphosphate in the cytosol. C160 Fatty Acid Activation (EC 6.2.1.3), encoded by WP_000758418.1 or SEEE1616_RS26490.
- ATP + CoA + Hexadecenoate (n-C16:1) <=> AMP + Hexadecenoyl-CoA (n-C16:1CoA) + Diphosphate in the cytosol. Fatty-Acid- Coenzyme A Ligase (Hexadecenoate), encoded by SEEE1616_RS26490 or WP_000758418.1.
- ATP + CoA + octadecanoate (n-C18:0) => AMP + Diphosphate + Stearoyl-CoA (n-C18:0CoA) in the cytosol. C180 Fatty Acid Activation (EC 6.2.1.3), encoded by WP_000758418.1 or SEEE1616_RS26490.
- ATP + CoA + octadecenoate (n-C18:1) => AMP + Octadecenoyl-CoA (n-C18:1CoA) + Diphosphate in the cytosol. C181 Fatty Acid Activation (EC 6.2.1.3), encoded by SEEE1616_RS26490 or WP_000758418.1.
- ATP + CoA + Fatty acid (Anteiso-C15:0) <=> fa4coa,Anteiso-C15:0 CoA Anteisopentadecanoyl-CoA + AMP + Diphosphate in the cytosol. fatty-acid--CoA ligase (ANTEISO15) (EC 6.2.1.3), encoded by WP_000758418.1 or SEEE1616_RS26490.
- ATP + CoA + Fatty acid (Anteiso-C17:0) <=> fa12coa,Anteiso-C17:0 CoA Anteisoheptadecanoyl-CoA + AMP + Diphosphate in the cytosol. fatty-acid--CoA ligase (ANTEISO17) (EC 6.2.1.3), encoded by SEEE1616_RS26490 or WP_000758418.1.
- ATP + CoA + Fatty acid (Iso-C14:0) <=> AMP + fa1coa,Iso-C14:0 CoA Isotetradecanoyl-CoA + Diphosphate in the cytosol. fatty-acid--CoA ligase (ISO14) (EC 6.2.1.3), encoded by SEEE1616_RS26490 or WP_000758418.1.
- ATP + CoA + Fatty acid (Iso-C15:0) <=> AMP + fa3coa,Iso-C15:0 CoA Isopentadecanoyl-CoA + Diphosphate in the cytosol. fatty-acid--CoA ligase (ISO15) (EC 6.2.1.3), encoded by SEEE1616_RS26490 or WP_000758418.1.
- ATP + CoA + Fatty acid (iso-C16:0) <=> AMP + fa6coa,Iso-C16:0 CoA Isohexadecanoyl-CoA + Diphosphate in the cytosol. fatty-acid--CoA ligase (ISO16) (EC 6.2.1.3), encoded by WP_000758418.1 or SEEE1616_RS26490.
- ATP + CoA + Fatty acid (Iso-C17:0) <=> AMP + fa11coa, Iso-C17:0 CoA Isoheptadecanoyl-CoA + Diphosphate in the cytosol. fatty-acid--CoA ligase (ISO17) (EC 6.2.1.3), encoded by WP_000758418.1 or SEEE1616_RS26490.
- Acetoacetyl-CoA + H+ + NADH <=> (S)-3-hydroxybutanoyl-CoA(4-) + NAD+ in the cytosol. 3-hydroxyacyl-CoA dehydrogenase (acetoacetyl-CoA) (EC 1.1.1.35), encoded by ((SEEE1616_RS44060 or SEEE1616_RS33930) and unknown gene) or (SEEE1616_RS33930 or SEEE1616_RS44060).
- (S)-3-hydroxybutanoyl-CoA(4-) <=> crotonoyl-CoA(4-) + H2O in the cytosol. 3-hydroxyacyl-CoA dehydratase (3-hydroxybutanoyl-CoA) (EC 4.2.1.17), encoded by SEEE1616_RS33930 or SEEE1616_RS44060.
- 3-Oxohexanoyl-CoA + H+ + NADH <=> (S)-3-Hydroxyhexanoyl-CoA + NAD+ in the cytosol. 3-hydroxyacyl-CoA dehydrogenase (3-oxohexanoyl-CoA) (EC 1.1.1.35), encoded by (unknown gene and (SEEE1616_RS44060 or SEEE1616_RS33930)) or (SEEE1616_RS44060 or SEEE1616_RS33930).
- 3-Oxooctanoyl-CoA + H+ + NADH <=> (S)-3-Hydroxyoctanoyl-CoA + NAD+ in the cytosol. 3-hydroxyacyl-CoA dehydrogenase (3-oxooctanoyl-CoA) (EC 1.1.1.35), encoded by ((SEEE1616_RS33930 or SEEE1616_RS44060) and unknown gene) or (SEEE1616_RS33930 or SEEE1616_RS44060).
- (S)-3-Hydroxyoctanoyl-CoA <=> H2O + trans-Oct-2-enoyl-CoA in the cytosol. 3-hydroxyacyl-CoA dehydratase (3-hydroxyoctanoyl-CoA) (EC 4.2.1.17), encoded by SEEE1616_RS33930 or SEEE1616_RS44060.
- 3-Oxodecanoyl-CoA + H+ + NADH <=> (S)-3-Hydroxydecanoyl-CoA + NAD+ in the cytosol. 3-hydroxyacyl-CoA dehydrogenase (3-oxodecanoyl-CoA) (EC 1.1.1.35), encoded by (unknown gene and (SEEE1616_RS44060 or SEEE1616_RS33930)) or (SEEE1616_RS33930 or SEEE1616_RS44060).
- (S)-3-Hydroxydecanoyl-CoA <=> trans-Dec-2-enoyl-CoA + H2O in the cytosol. 3-hydroxyacyl-CoA dehydratase (3-hydroxydecanoyl-CoA) (EC 4.2.1.17), encoded by SEEE1616_RS33930 or SEEE1616_RS44060.
- 3-Oxododecanoyl-CoA + H+ + NADH <=> (S)-3-Hydroxydodecanoyl-CoA + NAD+ in the cytosol. 3-hydroxyacyl-CoA dehydrogenase (3-oxododecanoyl-CoA) (EC 1.1.1.35), encoded by (unknown gene and (SEEE1616_RS33930 or SEEE1616_RS44060)) or (SEEE1616_RS44060 or SEEE1616_RS33930).
- (S)-3-Hydroxydodecanoyl-CoA <=> trans-Dodec-2-enoyl-CoA + H2O in the cytosol. 3-hydroxyacyl-CoA dehydratase (3-hydroxydodecanoyl-CoA) (EC 4.2.1.17), encoded by SEEE1616_RS33930 or SEEE1616_RS44060.
- 3-Oxotetradecanoyl-CoA + H+ + NADH <=> (S)-3-Hydroxytetradecanoyl-CoA + NAD+ in the cytosol. 3-hydroxyacyl-CoA dehydrogenase (3-oxotetradecanoyl-CoA) (EC 1.1.1.35), encoded by (unknown gene and (SEEE1616_RS44060 or SEEE1616_RS33930)) or (SEEE1616_RS44060 or SEEE1616_RS33930).
- (S)-3-Hydroxytetradecanoyl-CoA <=> H2O + trans-Tetradec-2-enoyl-CoA in the cytosol. 3-hydroxyacyl-CoA dehydratase (3-hydroxytetradecanoyl-CoA) (EC 4.2.1.17), encoded by SEEE1616_RS44060 or SEEE1616_RS33930.
- 3-oxopalmitoyl-CoA(4-) + H+ + NADH <=> (S)-3-Hydroxyhexadecanoyl-CoA + NAD+ in the cytosol. 3-hydroxyacyl-CoA dehydrogenase (3-oxohexadecanoyl-CoA) (EC 1.1.1.35), encoded by ((SEEE1616_RS44060 or SEEE1616_RS33930) and unknown gene) or (SEEE1616_RS44060 or SEEE1616_RS33930).
- (S)-3-Hydroxyhexadecanoyl-CoA <=> H2O + trans-Hexadec-2-enoyl-CoA in the cytosol. 3-hydroxyacyl-CoA dehydratase (3-hydroxyhexadecanoyl-CoA) (EC 4.2.1.17), encoded by SEEE1616_RS33930 or SEEE1616_RS44060.
- (3S)-3-Hydroxyadipyl-CoA + NAD+ => H+ + NADH + 3-Oxoadipyl-CoA in the cytosol. 3-hydroxyadipyl-CoA dehydrogenase (NADH) (EC 1.1.1.35), encoded by (unknown gene and (SEEE1616_RS33930 or SEEE1616_RS44060)) or (SEEE1616_RS33930 or SEEE1616_RS44060).
- docosanoylcoa + H2O <=> CoA + Behenic acid + H+ in the cytosol. Palmitoyl Coenzyme A Hydrolase, encoded by SEEE1616_RS37945 or WP_000425484.1.
- H2O + tetracosanoyl-CoA (n-C24:0CoA) <=> CoA + H+ + lignocerate in the cytosol. Palmitoyl Coenzyme A Hydrolase (EC 3.1.2.2), encoded by WP_000425484.1 or SEEE1616_RS37945.
- H2O + nervonyl coenzyme A <=> CoA + H+ + nervonate in the cytosol. RE3237, encoded by SEEE1616_RS37945 or WP_000425484.1.
- 11-cis-eicosenoyl-CoA + H2O <=> Eicosenoic acid + CoA + H+ in the cytosol. RE3238, encoded by WP_000425484.1 or SEEE1616_RS37945.
- cis-13-docosenoyl-CoA + H2O <=> CoA + docosenoic acid (C22:1) + H+ in the cytosol. RE3239, encoded by SEEE1616_RS37945 or WP_000425484.1.

Genes: SEEE1616_RS26060, SEEE1616_RS26070, SEEE1616_RS26050, SEEE1616_RS44110, SEEE1616_RS26725, SEEE1616_RS33930, SEEE1616_RS44060, SEEE1616_RS26490, WP_000758418.1, SEEE1616_RS37945, WP_000425484.1

Subsystem: Fatty acid synthesis